One subsystem of ptrich_4.1 (samseaver/Biochem_Informed_Mechanistic_Gradient_Opt), a genome-scale metabolic model of an organism or community that the file does not name: 3 reactions.
The model file names no subsystems; reactions are grouped by the subsystem or pathway that their identifiers have in BiGG, VMH, KEGG or MetaCyc, so a group may be only a fragment of its pathway.

1. CYP79B1, EC 1.14.13.125
   NADPH + O2 + L-Tryptophan -> H2O + NADP + N2-hydroxy-L-tryptophan  (stroma)

2. CYP79B1, EC 1.14.13.125
   NADPH + O2 + H+ + N2-hydroxy-L-tryptophan -> H2O + NADP + N2,N2-dihydroxy-L-tryptophan  (stroma)

3. L-tryptophan,NADPH:oxygen oxidoreductase (N-hydroxylating), EC 1.14.13.125
   H+ + N2,N2-dihydroxy-L-tryptophan -> H2O + CO2 + 3-Indoleacetaldoxime  (stroma)

Subsystem: indole-3-acetate biosynthesis II